One subsystem of EMBL GEMs Bacteroides fragilis YCH46, a genome-scale metabolic model of Bacteroides fragilis YCH46: 3 reactions and 2 genes.
The model file names no subsystems; reactions are grouped by the subsystem or pathway that their identifiers have in BiGG, VMH, KEGG or MetaCyc, so a group may be only a fragment of its pathway.

1. Starch hydrolysis by alpha-1,4-amylase and alpha-1,6 pullulanase
   499 H2O + Starch n=1200 repeat units (300 repeat units amylose, 900 repeat units amylopectin, corresponds to potatoe starch) => 100 D-Glucose + 100 Maltose + 300 Maltotriose  (extracellular space)
   Genes: YP_099525.1 and YP_100539.1

2. Amylose hydrolysis by alpha-1,4-amylase
   199 H2O + Amylose (n=300 repeat units, alpha-1,4-glc) => 100 D-Glucose + 100 Maltose  (extracellular space)
   Genes: YP_099525.1

3. Pullulane hydrolysis by alpha-1,6 pullulanase and ?
   399 H2O + Pullulan (n=1200 repeat units, alpha-1,4 and alph-1,6 bounds) => 400 Maltotriose  (extracellular space)
   Genes: YP_100539.1

Subsystem: Starch metabolism